Pathway: Flagellar assembly - Pseudoalteromonas sp. A25
KEGG pathway psaz02040
Organism: Pseudoalteromonas sp. A25 (Prokaryotes > Bacteria > other Gammaproteobacteria > Pseudoalteromonas)
Genes are placed on KEGG's reference pathway by orthology. The organism may not use every step.
Class: Cellular Processes > Cell motility

## Genes
fliE (PA25_10910): flagellar hook-basal body complex protein FliE [K02408]
fliF (PA25_10920): flagellar M-ring protein [K02409]
fliG (PA25_10930): flagellar motor switch protein FliG [K02410]
fliH (PA25_10940): flagellar assembly protein FliH [K02411]
fliI (PA25_10950): flagellum-specific ATP synthase [K02412; EC 7.4.2.8]
fliJ (PA25_10960): flagellar export protein FliJ [K02413]
PA25_10970: flagellar hook-length control protein FliK [K02414]
PA25_07660: flagellar basal body-associated protein FliL [K02415]
fliL (PA25_10980): flagellar basal body-associated protein FliL [K02415]
fliM (PA25_10990): flagellar motor switch protein FliM [K02416]
PA25_11000: flagellar motor switch protein FliN [K02417]
PA25_11010: hypothetical protein [K02418]
fliP (PA25_11020): flagellar biosynthetic protein FliP [K02419]
fliQ (PA25_11030): flagellar biosynthetic protein FliQ [K02420]
fliR (PA25_11040): flagellar biosynthetic protein FliR [K02421]
flhA (PA25_11060): flagellar biosynthesis protein FlhA [K02400]
flhB (PA25_11050): flagellar biosynthesis protein FlhB [K02401]
flgA (PA25_10460): flagellar basal body P-ring biosynthesis protein FlgA [K02386]
flgB (PA25_10490): flagellar basal body rod protein FlgB [K02387]
flgC (PA25_10500): flagellar basal-body rod protein FlgC [K02388]
PA25_10510: basal-body rod modification protein FlgD [K02389]
flgE (PA25_10520): flagellar hook protein FlgE [K02390]
flgF (PA25_10530): flagellar basal-body rod protein FlgF [K02391]
flgG (PA25_10540): flagellar basal-body rod protein FlgG [K02392]
flgH (PA25_10550): flagellar L-ring protein [K02393]
flgI (PA25_10560): flagellar P-ring protein [K02394]
flgJ (PA25_10570): peptidoglycan hydrolase FlgJ [K02395]
flgK (PA25_10580): flagellar hook protein FlgK [K02396]
flgL (PA25_10590): flagellar hook-associated protein FlgL [K02397]
flgP (PA25_10430): hypothetical protein [K09860]
motX (PA25_06100): sodium-type polar flagellar protein MotX [K21217]
motY (PA25_20870): smf-dependent flagellar motor protein MotY [K21218]
PA25_10600: flagellin [K02406]
PA25_10610: flagellin [K02406]
PA25_10620: flagellin [K02406]
PA25_10630: flagellin [K02406]
PA25_10640: flagellin [K02406]
PA25_10650: flagellin [K02406]
PA25_10660: flagellin [K02406]
PA25_10670: flagellin [K02406]
PA25_10860: flagellin [K02406]
fliD (PA25_10690): flagellar hook-associated protein 2 [K02407]
fliS (PA25_10700): flagellar protein FliS [K02422]
PA25_24130: flagellar motor protein PomA [K02556]
pomB (PA25_24120): flagellar motor protein MotB [K02557]
PA25_10450: hypothetical protein [K02398]
PA25_10440: hypothetical protein [K02399]
rpoD (PA25_26760): RNA polymerase sigma factor RpoD [K03086]
flrA (PA25_10870): sigma-54-dependent Fis family transcriptional regulator [K10941]
rpoN (PA25_02840): RNA polymerase sigma-54 factor [K03092]
flrC (PA25_10900): sigma-54-dependent Fis family transcriptional regulator [K10943]
fliA (PA25_11090): RNA polymerase sigma factor FliA [K02405]
